Cardiolipin Biosynthesis CL(i-14:0/i-13:0/a-17:0/i-22:0) (SMP0062039, PW062991)

Organism: Homo sapiens
Category: Disease

Description:
Cardiolipin (CL) is an important component of the inner mitochondrial membrane where it constitutes about 20% of the total lipid composition. It is essential for the optimal function of numerous enzymes that are involved in mitochondrial energy metabolism. (Wikipedia) Cardiolipin biosynthesis occurs mainly in the mitochondria, but there also exists an alternative synthesis route for CDP-diacylglycerol that takes place in the endoplasmic reticulum. This second route may supplement this pathway. All membrane-localized enzymes are coloured dark green in the image. First, dihydroxyacetone phosphate (or glycerone phosphate) from glycolysis is used by the cytosolic enzyme glycerol-3-phosphate dehydrogenase [NAD(+)] to synthesize sn-glycerol 3-phosphate. Second, the mitochondrial outer membrane enzyme glycerol-3-phosphate acyltransferase esterifies an acyl-group to the sn-1 position of sn-glycerol 3-phosphate to form 1-acyl-sn-glycerol 3-phosphate (lysophosphatidic acid or LPA). Third, the enzyme 1-acyl-sn-glycerol-3-phosphate acyltransferase converts LPA into phosphatidic acid (PA or 1,2-diacyl-sn-glycerol 3-phosphate) by esterifying an acyl-group to the sn-2 position of the glycerol backbone. PA is then transferred to the inner mitochondrial membrane to continue cardiolipin synthesis. Fourth, magnesium-dependent phosphatidate cytidylyltransferase catalyzes the conversion of PA into CDP-diacylglycerol. Fifth, CDP-diacylglycerol--glycerol-3-phosphate 3-phosphatidyltransferase synthesizes phosphatidylglycerophosphate (PGP). Sixth, phosphatidylglycerophosphatase and protein-tyrosine phosphatase dephosphorylates PGP to form phosphatidylglycerol (PG). Last, cardiolipin synthase catalyzes the synthesis of cardiolipin by transferring a phosphatidyl group from a second CDP-diacylglycerol to PG. It requires a divalent metal cation cofactor. Newly synthesized cardiolipins undergo remodeling, a process carried out by the enzyme tafazzin. A mutated tafazzin gene disrupts this post-synthetic remodeling and causes Barth syndrome (BTHS), an X-linked human disease (PMID: 16973164). BTHS patients seem to lack acyl specificity and consequently, many potential cardiolipin species can exist (PMID: 16226238).

Proteins:
Phosphatidate cytidylyltransferase 2 (CDS2, O95674); Cardiolipin synthase (CRLS1, Q9UJA2); CDP-diacylglycerol--glycerol-3-phosphate 3-phosphatidyltransferase, mitochondrial (PGS1, Q32NB8); Glycerol-3-phosphate acyltransferase 1, mitochondrial (GPAM, Q9HCL2); Glycerol-3-phosphate dehydrogenase [NAD(+)], cytoplasmic (GPD1, P21695); Phosphatidylglycerophosphatase and protein-tyrosine phosphatase 1 (PTPMT1, Q8WUK0); 1-acyl-sn-glycerol-3-phosphate acyltransferase epsilon (AGPAT5, Q9NUQ2)

Metabolites:
CDP-DG(a-17:0/i-22:0); CDP-DG(i-14:0/i-13:0); CL(i-14:0/i-13:0/a-17:0/i-22:0); Coenzyme A; Cytidine monophosphate; Cytidine triphosphate; Dihydroxyacetone phosphate; Glycerol 3-phosphate; Hydrogen Ion; Isotetradecanoyl-CoA; Isotridecanoyl-CoA; LPA(i-14:0/0:0); NAD; NADH; PA(i-14:0/i-13:0); PG(i-14:0/i-13:0); PGP(i-14:0/i-13:0); Phosphate; Pyrophosphate; Water

Steps:
1. NADH + Dihydroxyacetone phosphate + Hydrogen Ion => NAD + Glycerol 3-phosphate; enzyme: Glycerol-3-phosphate dehydrogenase [NAD(+)], cytoplasmic (GPD1)
2. Isotetradecanoyl-CoA + Glycerol 3-phosphate => Coenzyme A + LPA(i-14:0/0:0); enzyme: Glycerol-3-phosphate acyltransferase 1, mitochondrial (GPAM)
3. LPA(i-14:0/0:0) + Isotridecanoyl-CoA => PA(i-14:0/i-13:0) + Coenzyme A; enzyme: 1-acyl-sn-glycerol-3-phosphate acyltransferase epsilon (AGPAT5)
4. PA(i-14:0/i-13:0) + Cytidine triphosphate => CDP-DG(i-14:0/i-13:0) + Pyrophosphate; enzyme: Phosphatidate cytidylyltransferase 2 (CDS2); EC 2.7.7.41
5. CDP-DG(i-14:0/i-13:0) + Glycerol 3-phosphate => Cytidine monophosphate + PGP(i-14:0/i-13:0); enzyme: CDP-diacylglycerol--glycerol-3-phosphate 3-phosphatidyltransferase, mitochondrial (PGS1); EC 2.7.8.5
6. Water + PGP(i-14:0/i-13:0) => PG(i-14:0/i-13:0) + Phosphate; enzyme: Phosphatidylglycerophosphatase and protein-tyrosine phosphatase 1 (PTPMT1)
7. PG(i-14:0/i-13:0) + CDP-DG(a-17:0/i-22:0) => Cytidine monophosphate + CL(i-14:0/i-13:0/a-17:0/i-22:0); enzyme: Cardiolipin synthase (CRLS1)

Linked pathways:
Glycolysis via Dihydroxyacetone phosphate

References:
PMID 16678169, PMID 21173190, PMID 22409430, PMID 18238778, PMID 16460752, PMID 24549054, PMID 7772607, PMID 14702039, PMID 17974005